Pyrimidine metabolism in an organism or community that the file does not name
Subsystem of SRR9275227.asm1 (Gibbons-Lab/2021_microbiome_course_data), a genome-scale metabolic model of an organism or community that the file does not name. It holds 5 reactions and 3 genes.
The model file names no subsystems; reactions are grouped by the subsystem or pathway that their identifiers have in BiGG, VMH, KEGG or MetaCyc, so a group may be only a fragment of its pathway.

1. DCMP deaminase, EC 3.5.4.12
   DCMP + H2O + H+ -> DUMP + Ammonium  (cytosol)

2. DCTP deaminase, EC 3.5.4.13
   CTP + H2O + H+ -> Ammonium + UTP  (cytosol)
   Genes: k141_3_22

3. RNTR4_2
   Reduced FMN + UTP -> DUTP + FMN C17H19N4O9P + H2O  (cytosol)
   Genes: k141_66_25

4. Pyruvate kinase(5), EC 2.7.1.40
   H+ + IDP + Phosphoenolpyruvate -> ITP + Pyruvate  (cytosol)
   Genes: k141_38_32

5. RNTR3_2
   CTP + Reduced FMN -> DCTP + FMN C17H19N4O9P + H2O  (cytosol)
   Genes: k141_66_25

Genes: k141_3_22, k141_38_32, k141_66_25